Oxidative Phosphorylation in Homo sapiens (part 2 of 3)
Subsystem of H. sapiens Recon 1 (pascalaldo/bigg_models_data), a genome-scale metabolic model of Homo sapiens. It holds 6 reactions and 92 genes.

reaction | equation | compartment | EC | gene rule | PMID
(continued) and ATP5MF and ATP5MC2 and ATP5ME or ATP5ME and ATP5PF and ATP5MC2 and ATP5MF and ATP5MG and NSF and ATP5PB and ATP5PD or ATP5PF and ATP5MF and NSF and ATP5PB and ATP5PD and ATP5MC3 and ATP5ME and ATP5MG or ATP5MF and NSF and ATP5MC1 and ATP5PD and ATP5PB and ATP5PF and ATP5ME and ATP5MG or ATP5MF and NSF and ATP5PD and ATP5MC3 and ATP5ME and ATP5PF and ATP5PB and ATP5MG or ATP5MF and ATP5MC1 and NSF and ATP5PB and ATP5PD and ATP5PF and ATP5ME and ATP5MG or ATP5ME and ATP5MF and ATP5PF and ATP5MG and NSF and ATP5PB and ATP5MC1 and ATP5PD or ATP5PF and NSF and ATP5PB and ATP5PD and ATP5ME and ATP5MC3 and ATP5MF and ATP5MG or ATP5PB and ATP5PD and NSF and ATP5MF and ATP5MG and ATP5PF and ATP5ME and ATP5MC2 or NSF and ATP5PD and ATP5MC3 and ATP5ME and ATP5PB and ATP5PF and ATP5MF and ATP5MG or ATP5ME and ATP5MF and ATP5MG and NSF and ATP5MC1 and ATP5PF and ATP5PD and ATP5PB or ATP5PF and ATP5MG and ATP5MF and ATP5MC2 and ATP5PB and ATP5ME and ATP5PD and NSF or ATP5MF and NSF and ATP5PF and ATP5PD and ATP5PB and ATP5MC1 and ATP5ME and ATP5MG or ATP5PF and ATP5MG and ATP5ME and ATP5MC3 and ATP5PB and ATP5PD and NSF and ATP5MF or ATP5MC2 and ATP5ME and ATP5MG and ATP5MF and ATP5PF and NSF and ATP5PD and ATP5PB or ATP5PD and ATP5PB and ATP5MC1 and ATP5PF and NSF and ATP5MG and ATP5MF and ATP5ME or ATP5MG and ATP5PF and ATP5ME and ATP5MC3 and ATP5PB and ATP5PD and NSF and ATP5MF or ATP5PD and ATP5PB and NSF and ATP5MG and ATP5MF and ATP5MC3 and ATP5PF and ATP5ME or ATP5MG and ATP5PB and ATP5ME and ATP5MC3 and ATP5PD and NSF and ATP5PF and ATP5MF or NSF and ATP5MC3 and ATP5PD and ATP5PB and ATP5ME and ATP5PF and ATP5MG and ATP5MF or ATP5ME and ATP5MC2 and ATP5PF and ATP5MF and ATP5MG and NSF and ATP5PB and ATP5PD or ATP5PB and ATP5MC3 and ATP5PD and NSF and ATP5MF and ATP5MG and ATP5PF and ATP5ME or ATP5PF and NSF and ATP5MC1 and ATP5PD and ATP5PB and ATP5ME and ATP5MF and ATP5MG or ATP5ME and ATP5MC3 and ATP5PF and ATP5MF and ATP5MG and NSF and ATP5PB and ATP5PD or ATP5MF and ATP5MG and ATP5ME and ATP5PB and ATP5MC3 and ATP5PD and NSF and ATP5PF or ATP5PD and ATP5PB and ATP5MC1 and NSF and ATP5MG and ATP5MF and ATP5PF and ATP5ME or ATP5PB and ATP5MC3 and ATP5PD and NSF and ATP5MF and ATP5MG and ATP5ME and ATP5PF or ATP5PD and ATP5PB and ATP5PF and NSF and ATP5MG and ATP5MF and ATP5MC3 and ATP5ME or ATP5ME and ATP5MG and ATP5MF and NSF and ATP5PF and ATP5MC1 and ATP5PD and ATP5PB or ATP5PF and NSF and ATP5MF and ATP5PD and ATP5PB and ATP5ME and ATP5MC2 and ATP5MG or NSF and ATP5PF and ATP5MC3 and ATP5PD and ATP5ME and ATP5PB and ATP5MF and ATP5MG or ATP5PB and ATP5PD and ATP5PF and NSF and ATP5MG and ATP5MF and ATP5ME and ATP5MC3 or ATP5MC3 and ATP5PD and ATP5PB and ATP5PF and NSF and ATP5MF and ATP5MG and ATP5ME or NSF and ATP5PD and ATP5PB and ATP5PF and ATP5MC2 and ATP5ME and ATP5MG and ATP5MF or ATP5MF and ATP5MG and ATP5PF and ATP5PB and ATP5ME and ATP5PD and ATP5MC1 and NSF or ATP5MF and ATP5MG and ATP5ME and ATP5PF and ATP5PB and ATP5MC3 and ATP5PD and NSF or ATP5PD and ATP5MC3 and NSF and ATP5PF and ATP5MF and ATP5MG and ATP5PB and ATP5ME or ATP5MC3 and ATP5ME and ATP5PF and ATP5MG and ATP5MF and NSF and ATP5PD and ATP5PB or ATP5PD and ATP5PB and NSF and ATP5MG and ATP5MF and ATP5PF and ATP5MC2 and ATP5ME or NSF and ATP5PD and ATP5PB and ATP5ME and ATP5PF and ATP5MC3 and ATP5MF and ATP5MG or ATP5PF and ATP5MG and ATP5ME and ATP5MC2 and ATP5PB and ATP5PD and NSF and ATP5MF or ATP5PB and ATP5PD and NSF and ATP5MC1 and ATP5MF and ATP5MG and ATP5ME and ATP5PF or NSF and ATP5PD and ATP5PB and ATP5ME and ATP5MC2 and ATP5PF and ATP5MG and ATP5MF or ATP5PD and ATP5MC3 and NSF and ATP5MG and ATP5MF and ATP5ME and ATP5PF and ATP5PB or ATP5MG and ATP5MF and ATP5PF and ATP5ME and ATP5MC3 and ATP5PB and ATP5PD and NSF or NSF and ATP5PF and ATP5MF and ATP5MC3 and ATP5PD and ATP5PB and ATP5ME and ATP5MG or ATP5PB and ATP5PF and ATP5ME and ATP5MF and ATP5MG and NSF and ATP5MC3 and ATP5PD or NSF and ATP5PD and ATP5PB and ATP5MC2 and ATP5PF and ATP5ME and ATP5MG and ATP5MF or NSF and ATP5PD and ATP5PB and ATP5MC3 and ATP5ME and ATP5MF and ATP5PF and ATP5MG or ATP5PF and ATP5MF and NSF and ATP5MC3 and ATP5PD and ATP5PB and ATP5ME and ATP5MG or ATP5MC3 and ATP5ME and ATP5PB and ATP5PF and ATP5MG and ATP5MF and NSF and ATP5PD or ATP5PF and NSF and ATP5PB and ATP5PD and ATP5MC3 and ATP5ME and ATP5MG and ATP5MF or NSF and ATP5PF and ATP5PD and ATP5MC1 and ATP5PB and ATP5ME and ATP5MF and ATP5MG or ATP5PB and ATP5ME and ATP5MC2 and ATP5PF and ATP5MG and NSF and ATP5MF and ATP5PD or ATP5MF and NSF and ATP5MC3 and ATP5PD and ATP5PB and ATP5PF and ATP5ME and ATP5MG or ATP5MG and ATP5ME and ATP5MC2 and ATP5PB and ATP5PD and NSF and ATP5PF and ATP5MF or ATP5ME and ATP5PF and ATP5MG and ATP5MF and NSF and ATP5MC3 and ATP5PD and ATP5PB or ATP5ME and ATP5PB and ATP5MF and ATP5MG and NSF and ATP5PF and ATP5MC1 and ATP5PD or ATP5PD and ATP5PB and ATP5MC3 and NSF and ATP5MF and ATP5MG and ATP5PF and ATP5ME or ATP5PB and ATP5PD and NSF and ATP5PF and ATP5MF and ATP5MG and ATP5ME and ATP5MC2 or NSF and ATP5PD and ATP5MC2 and ATP5PF and ATP5PB and ATP5ME and ATP5MG and ATP5MF or ATP5PD and NSF and ATP5MF and ATP5MG and ATP5ME and ATP5PB and ATP5PF and ATP5MC2 or NSF and ATP5PB and ATP5PD and ATP5ME and ATP5MC3 and ATP5PF and ATP5MF and ATP5MG or NSF and ATP5MF and ATP5MC3 and ATP5PB and ATP5PD and ATP5ME and ATP5PF and ATP5MG or NSF and ATP5PD and ATP5PB and ATP5MC2 and ATP5ME and ATP5PF and ATP5MG and ATP5MF or ATP5PB and ATP5PD and NSF and ATP5PF and ATP5MF and ATP5MG and ATP5ME and ATP5MC2 or ATP5MF and ATP5MG and ATP5MC2 and ATP5PF and ATP5ME and ATP5PB and ATP5PD and NSF or ATP5MG and ATP5ME and ATP5MC3 and ATP5PB and ATP5PD and NSF and ATP5PF and ATP5MF or ATP5MG and ATP5ME and ATP5PD and ATP5PB and ATP5MC1 and NSF and ATP5PF and ATP5MF or ATP5PD and ATP5MC3 and NSF and ATP5MF and ATP5MG and ATP5ME and ATP5PB and ATP5PF or ATP5PD and ATP5PF and NSF and ATP5MG and ATP5MF and ATP5MC2 and ATP5ME and ATP5PB or ATP5PB and ATP5PD and NSF and ATP5MF and ATP5MG and ATP5MC2 and ATP5PF and ATP5ME or ATP5PD and ATP5PB and ATP5MC1 and NSF and ATP5MG and ATP5MF and ATP5PF and ATP5ME or ATP5MG and ATP5PF and ATP5ME and ATP5PB and ATP5MC3 and ATP5PD and NSF and ATP5MF or ATP5MC3 and ATP5PD and ATP5PB and NSF and ATP5MG and ATP5MF and ATP5PF and ATP5ME or ATP5MF and ATP5MG and ATP5ME and ATP5PF and ATP5PB and ATP5PD and NSF and ATP5MC1 or ATP5ME and ATP5MG and ATP5PF and NSF and ATP5MC1 and ATP5MF and ATP5PB and ATP5PD or ATP5MC3 and ATP5PD and ATP5PF and NSF and ATP5MG and ATP5MF and ATP5ME and ATP5PB or ATP5PF and NSF and ATP5PD and ATP5PB and ATP5MC2 and ATP5ME and ATP5MG and ATP5MF or ATP5MC3 and ATP5PF and ATP5PB and ATP5ME and ATP5MG and ATP5MF and NSF and ATP5PD or ATP5PF and ATP5PB and ATP5ME and ATP5MG and ATP5MF and NSF and ATP5MC1 and ATP5PD or ATP5MC1 and NSF and ATP5MF and ATP5PB and ATP5PD and ATP5ME and ATP5MG and ATP5PF or ATP5PD and ATP5MC3 and ATP5MF and NSF and ATP5PF and ATP5MG and ATP5PB and ATP5ME or ATP5PD and ATP5MC1 and NSF and ATP5MF and ATP5MG and ATP5PB and ATP5ME and ATP5PF or ATP5MG and ATP5MC2 and ATP5PF and ATP5PB and ATP5ME and ATP5PD and ATP5MF and NSF or ATP5PF and ATP5ME and ATP5MG and ATP5MF and NSF and ATP5MC1 and ATP5PD and ATP5PB or ATP5MG and ATP5ME and ATP5PB and ATP5PF and ATP5PD and ATP5MC1 and ATP5MF and NSF or ATP5MF and ATP5MG and ATP5PB and ATP5ME and ATP5MC3 and ATP5PD and NSF and ATP5PF or ATP5PD and ATP5PB and NSF and ATP5MG and ATP5MF and ATP5MC2 and ATP5PF and ATP5ME or NSF and ATP5MC3 and ATP5PD and ATP5PB and ATP5ME and ATP5MF and ATP5MG and ATP5PF or ATP5MC1 and NSF and ATP5PB and ATP5PD and ATP5ME and ATP5PF and ATP5MF and ATP5MG or NSF and ATP5PF and ATP5MF and ATP5MC3 and ATP5PD and ATP5PB and ATP5ME and ATP5MG or ATP5MC1 and NSF and ATP5PD and ATP5PF and ATP5PB and ATP5ME and ATP5MF and ATP5MG or NSF and ATP5PF and ATP5PD and ATP5PB and ATP5ME and ATP5MC2 and ATP5MF and ATP5MG or ATP5PB and ATP5MC1 and ATP5PD and NSF and ATP5MF and ATP5PF and ATP5MG and ATP5ME or ATP5MF and ATP5PF and ATP5MG and ATP5ME and ATP5PB and ATP5PD and ATP5MC3 and NSF or ATP5PF and ATP5MC3 and ATP5ME and ATP5MG and ATP5MF and NSF and ATP5PD and ATP5PB or ATP5ME and ATP5PB and ATP5MC3 and ATP5MF and ATP5PF and ATP5MG and NSF and ATP5PD or ATP5ME and ATP5MG and ATP5MF and NSF and ATP5PF and ATP5PD and ATP5PB and ATP5MC3 or ATP5MG and ATP5MF and ATP5MC2 and ATP5PF and ATP5ME and ATP5PD and ATP5PB and NSF or ATP5ME and ATP5MG and ATP5PF and ATP5MF and ATP5MC1 and NSF and ATP5PD and ATP5PB or ATP5MC2 and ATP5PF and ATP5ME and ATP5MG and ATP5MF and NSF and ATP5PB and ATP5PD or ATP5ME and ATP5MF and ATP5MG and NSF and ATP5PF and ATP5PB and ATP5MC3 and ATP5PD or ATP5MG and ATP5MF and ATP5MC3 and ATP5ME and ATP5PD and ATP5PB and ATP5PF and NSF or ATP5MG and ATP5MF and ATP5PF and ATP5ME and ATP5PB and ATP5PD and ATP5MC1 and NSF or ATP5PF and ATP5MG and ATP5MC2 and ATP5ME and ATP5PD and ATP5PB and ATP5MF and NSF or ATP5PD and ATP5PB and NSF and ATP5PF and ATP5MG and ATP5MF and ATP5MC3 and ATP5ME or NSF and ATP5PF and ATP5PB and ATP5PD and ATP5ME and ATP5MC3 and ATP5MF and ATP5MG or ATP5PD and NSF and ATP5MG and ATP5MF and ATP5MC3 and ATP5PB and ATP5PF and ATP5ME or ATP5MC2 and ATP5ME and ATP5MG and ATP5MF and NSF and ATP5PF and ATP5PB and ATP5PD or ATP5PB and ATP5PD and ATP5MF and NSF and ATP5MG and ATP5MC3 and ATP5PF and ATP5ME or ATP5MF and NSF and ATP5PD and ATP5MC2 and ATP5ME and ATP5PF and ATP5PB and ATP5MG or ATP5PD and NSF and ATP5PF and ATP5MF and ATP5MG and ATP5PB and ATP5ME and ATP5MC2 or ATP5MC3 and ATP5ME and ATP5MF and ATP5PF and ATP5MG and NSF and ATP5PD and ATP5PB or ATP5PF and ATP5MG and ATP5MF and ATP5MC2 and ATP5ME and ATP5PD and ATP5PB and NSF or ATP5PF and ATP5ME and ATP5MG and NSF and ATP5MF and ATP5PB and ATP5MC3 and ATP5PD or ATP5PD and ATP5PB and ATP5MC3 and NSF and ATP5MG and ATP5MF and ATP5ME and ATP5PF or ATP5ME and ATP5MF and ATP5MG and NSF and ATP5PF and ATP5PB and ATP5PD and ATP5MC1 or ATP5MG and ATP5MC2 and ATP5PF and ATP5ME and ATP5PD and ATP5PB and ATP5MF and NSF or ATP5MG and ATP5PF and ATP5ME and ATP5PD and ATP5PB and ATP5MF and ATP5MC1 and NSF or ATP5MF and ATP5MG and ATP5PB and ATP5ME and ATP5MC3 and ATP5PD and ATP5PF and NSF or ATP5MF and ATP5MG and ATP5PB and ATP5ME and ATP5PF and ATP5MC3 and ATP5PD and NSF or ATP5MF and ATP5MG and ATP5PB and ATP5PF and ATP5ME and ATP5MC2 and ATP5PD and NSF or ATP5PD and NSF and ATP5MF and ATP5MG and ATP5PF and ATP5PB and ATP5ME and ATP5MC2 or NSF and ATP5PF and ATP5PD and ATP5PB and ATP5ME and ATP5MC2 and ATP5MF and ATP5MG or ATP5MC3 and ATP5PB and ATP5PD and NSF and ATP5PF and ATP5MF and ATP5MG and ATP5ME or ATP5MG and ATP5MF and ATP5PB and ATP5ME and ATP5MC1 and ATP5PD and ATP5PF and NSF or ATP5ME and ATP5PF and ATP5MF and ATP5MG and NSF and ATP5MC3 and ATP5PD and ATP5PB or ATP5MF and ATP5MG and ATP5ME and ATP5PB and ATP5MC3 and ATP5PD and NSF and ATP5PF or ATP5PB and ATP5PD and ATP5PF and NSF and ATP5MF and ATP5MG and ATP5MC3 and ATP5ME or NSF and ATP5PD and ATP5MC3 and ATP5PB and ATP5ME and ATP5PF and ATP5MF and ATP5MG or ATP5MC1 and NSF and ATP5PF and ATP5PB and ATP5PD and ATP5ME and ATP5MF and ATP5MG or ATP5MF and ATP5MG and ATP5PF and ATP5ME and ATP5MC1 and ATP5PD and ATP5PB and NSF or ATP5PB and ATP5PF and ATP5ME and ATP5MG and NSF and ATP5MF and ATP5MC3 and ATP5PD or NSF and ATP5PF and ATP5MF and ATP5PD and ATP5PB and ATP5ME and ATP5MC3 and ATP5MG or NSF and ATP5PF and ATP5PD and ATP5MC3 and ATP5PB and ATP5ME and ATP5MF and ATP5MG or ATP5PF and ATP5ME and ATP5MF and ATP5MG and NSF and ATP5PD and ATP5MC3 and ATP5PB or NSF and ATP5PF and ATP5MC3 and ATP5PD and ATP5PB and ATP5ME and ATP5MF and ATP5MG or ATP5MC3 and ATP5PF and ATP5ME and ATP5PB and ATP5MG and ATP5MF and NSF and ATP5PD or NSF and ATP5PB and ATP5PD and ATP5MC1 and ATP5ME and ATP5PF and ATP5MG and ATP5MF or ATP5MF and ATP5MG and ATP5ME and ATP5PF and ATP5MC3 and ATP5PB and ATP5PD and NSF or NSF and ATP5PB and ATP5PD and ATP5ME and ATP5MC2 and ATP5MF and ATP5PF and ATP5MG or ATP5PD and ATP5MC1 and NSF and ATP5MG and ATP5MF and ATP5PF and ATP5ME and ATP5PB or ATP5PD and NSF and ATP5PF and ATP5MF and ATP5MG and ATP5ME and ATP5PB and ATP5MC2 or NSF and ATP5MC1 and ATP5MF and ATP5PB and ATP5PD and ATP5ME and ATP5PF and ATP5MG or NSF and ATP5PF and ATP5MC1 and ATP5PB and ATP5PD and ATP5ME and ATP5MG and ATP5MF or ATP5PD and ATP5MC1 and ATP5PB and ATP5MF and ATP5PF and NSF and ATP5MG and ATP5ME or ATP5MF and ATP5MG and ATP5ME and ATP5PF and ATP5MC3 and ATP5PD and ATP5PB and NSF or ATP5ME and ATP5MF and ATP5MG and NSF and ATP5PF and ATP5MC1 and ATP5PD and ATP5PB or ATP5ME and ATP5MF and ATP5MG and NSF and ATP5PF and ATP5PB and ATP5PD and ATP5MC3 or NSF and ATP5PF and ATP5MF and ATP5MC1 and ATP5PD and ATP5PB and ATP5ME and ATP5MG or ATP5PB and ATP5MC1 and ATP5PD and NSF and ATP5PF and ATP5MG and ATP5MF and ATP5ME or ATP5MC1 and ATP5PD and ATP5MF and ATP5PF and NSF and ATP5MG and ATP5PB and ATP5ME or ATP5PD and NSF and ATP5MF and ATP5MG and ATP5MC3 and ATP5PB and ATP5PF and ATP5ME or ATP5MF and NSF and ATP5PF and ATP5PD and ATP5MC3 and ATP5ME and ATP5PB and ATP5MG or ATP5MF and ATP5MG and ATP5ME and ATP5PB and ATP5MC3 and ATP5PD and ATP5PF and NSF or NSF and ATP5PB and ATP5PD and ATP5ME and ATP5MC3 and ATP5PF and ATP5MF and ATP5MG or NSF and ATP5PD and ATP5MC2 and ATP5PB and ATP5ME and ATP5PF and ATP5MF and ATP5MG or NSF and ATP5PD and ATP5PB and ATP5MC3 and ATP5ME and ATP5PF and ATP5MF and ATP5MG or ATP5MC2 and ATP5ME and ATP5MG and ATP5MF and ATP5PF and NSF and ATP5PD and ATP5PB or ATP5PF and NSF and ATP5PD and ATP5MC3 and ATP5ME and ATP5PB and ATP5MG and ATP5MF or ATP5MG and ATP5MF and ATP5MC2 and ATP5ME and ATP5PB and ATP5PD and NSF and ATP5PF or ATP5ME and ATP5MG and ATP5MF and ATP5PF and NSF and ATP5PB and ATP5PD and ATP5MC3 or ATP5PD and ATP5PB and NSF and ATP5MC1 and ATP5PF and ATP5MF and ATP5MG and ATP5ME or NSF and ATP5PD and ATP5PB and ATP5MC2 and ATP5PF and ATP5ME and ATP5MG and ATP5MF or ATP5MC1 and ATP5PF and NSF and ATP5PD and ATP5PB and ATP5ME and ATP5MG and ATP5MF or ATP5MC3 and ATP5PD and ATP5PB and NSF and ATP5MF and ATP5MG and ATP5PF and ATP5ME or ATP5PB and ATP5PD and NSF and ATP5MG and ATP5MF and ATP5PF and ATP5ME and ATP5MC3 or ATP5PD and ATP5MC3 and ATP5MF and NSF and ATP5MG and ATP5PF and ATP5PB and ATP5ME or NSF and ATP5PF and ATP5PD and ATP5ME and ATP5PB and ATP5MC2 and ATP5MF and ATP5MG or ATP5MG and ATP5ME and ATP5MC1 and ATP5PD and ATP5PB and NSF and ATP5PF and ATP5MF or ATP5MG and ATP5ME and ATP5MC2 and ATP5PB and ATP5PD and NSF and ATP5MF and ATP5PF or ATP5ME and ATP5PF and ATP5MC2 and ATP5MG and NSF and ATP5MF and ATP5PD and ATP5PB or ATP5PD and ATP5MC1 and NSF and ATP5PF and ATP5MF and ATP5MG and ATP5ME and ATP5PB or ATP5MG and ATP5MF and ATP5ME and ATP5PB and ATP5PD and ATP5MC3 and ATP5PF and NSF or ATP5ME and ATP5MG and ATP5MF and ATP5PF and NSF and ATP5MC1 and ATP5PD and ATP5PB or ATP5MC1 and ATP5PD and ATP5PB and NSF and ATP5MF and ATP5MG and ATP5ME and ATP5PF or ATP5MG and ATP5ME and ATP5MC2 and ATP5PF and ATP5PD and ATP5PB and NSF and ATP5MF or ATP5PD and ATP5PF and NSF and ATP5MC1 and ATP5MG and ATP5MF and ATP5ME and ATP5PB or ATP5MG and ATP5ME and ATP5PF and ATP5MC2 and ATP5PB and ATP5PD and NSF and ATP5MF or ATP5MC1 and NSF and ATP5PD and ATP5PB and ATP5ME and ATP5PF and ATP5MF and ATP5MG or ATP5PD and NSF and ATP5PF and ATP5MF and ATP5MG and ATP5MC2 and ATP5PB and ATP5ME or ATP5PD and NSF and ATP5MF and ATP5MG and ATP5ME and ATP5PB and ATP5PF and ATP5MC2 or ATP5ME and ATP5PF and ATP5MG and NSF and ATP5MF and ATP5MC3 and ATP5PD and ATP5PB or ATP5ME and ATP5PB and ATP5PF and ATP5MC2 and ATP5MF and ATP5MG and NSF and ATP5PD or NSF and ATP5PD and ATP5MC1 and ATP5PB and ATP5PF and ATP5ME and ATP5MG and ATP5MF or ATP5PD and ATP5MC3 and ATP5PF and ATP5MF and NSF and ATP5MG and ATP5PB and ATP5ME or ATP5PD and NSF and ATP5MF and ATP5MG and ATP5PB and ATP5PF and ATP5ME and ATP5MC3 or NSF and ATP5MF and ATP5PB and ATP5PD and ATP5ME and ATP5PF and ATP5MC3 and ATP5MG or ATP5PD and ATP5PB and NSF and ATP5MC1 and ATP5MG and ATP5MF and ATP5ME and ATP5PF or NSF and ATP5MC1 and ATP5PB and ATP5PD and ATP5PF and ATP5ME and ATP5MF and ATP5MG or ATP5PF and ATP5ME and ATP5MG and ATP5MF and NSF and ATP5PD and ATP5PB and ATP5MC3 or ATP5MG and ATP5MF and ATP5ME and ATP5MC3 and ATP5PB and ATP5PD and NSF and ATP5PF or NSF and ATP5PF and ATP5PB and ATP5PD and ATP5ME and ATP5MC2 and ATP5MF and ATP5MG or ATP5PB and ATP5PD and NSF and ATP5MF and ATP5MG and ATP5PF and ATP5ME and ATP5MC2 or ATP5PD and ATP5MC3 and NSF and ATP5MF and ATP5MG and ATP5ME and ATP5PB and ATP5PF or ATP5PF and NSF and ATP5MF and ATP5MC3 and ATP5PB and ATP5PD and ATP5ME and ATP5MG or ATP5MF and ATP5MG and ATP5ME and ATP5PF and ATP5PB and ATP5PD and ATP5MC3 and NSF or ATP5ME and ATP5PB and ATP5PF and ATP5MC2 and ATP5MG and NSF and ATP5MF and ATP5PD or ATP5MF and ATP5MG and ATP5MC2 and ATP5ME and ATP5PD and ATP5PB and ATP5PF and NSF or ATP5PB and ATP5MC3 and ATP5PD and NSF and ATP5PF and ATP5MF and ATP5MG and ATP5ME or ATP5PB and ATP5PD and ATP5MC1 and NSF and ATP5MF and ATP5MG and ATP5ME and ATP5PF or ATP5ME and ATP5PB and ATP5MC2 and ATP5MG and ATP5PF and NSF and ATP5MF and ATP5PD or ATP5PF and ATP5MG and ATP5MF and ATP5ME and ATP5PB and ATP5PD and ATP5MC1 and NSF or ATP5ME and ATP5MG and NSF and ATP5MC1 and ATP5MF and ATP5PF and ATP5PD and ATP5PB or ATP5PF and NSF and ATP5PD and ATP5PB and ATP5ME and ATP5MC2 and ATP5MF and ATP5MG or ATP5ME and ATP5MF and ATP5MG and ATP5PF and NSF and ATP5MC1 and ATP5PD and ATP5PB or ATP5MC2 and ATP5ME and ATP5MF and ATP5MG and ATP5PF and NSF and ATP5PD and ATP5PB or ATP5PB and ATP5PD and NSF and ATP5MF and ATP5MG and ATP5ME and ATP5MC2 and ATP5PF or ATP5MG and ATP5MF and ATP5ME and ATP5PB and ATP5PD and ATP5MC3 and ATP5PF and NSF or ATP5ME and ATP5MF and ATP5MG and NSF and ATP5PF and ATP5MC1 and ATP5PB and ATP5PD or ATP5MF and ATP5MG and ATP5ME and ATP5PB and ATP5PD and ATP5MC1 and ATP5PF and NSF or ATP5MC1 and ATP5PD and NSF and ATP5MG and ATP5MF and ATP5PB and ATP5PF and ATP5ME or ATP5PB and ATP5PD and ATP5MC1 and ATP5PF and NSF and ATP5MF and ATP5MG and ATP5ME or ATP5ME and ATP5PF and ATP5PB and ATP5MG and ATP5MF and NSF and ATP5MC1 and ATP5PD or NSF and ATP5PF and ATP5PB and ATP5PD and ATP5ME and ATP5MC2 and ATP5MF and ATP5MG or ATP5PB and ATP5PF and ATP5ME and ATP5MF and ATP5MG and NSF and ATP5MC3 and ATP5PD or ATP5MC2 and ATP5ME and ATP5MG and ATP5MF and NSF and ATP5PF and ATP5PB and ATP5PD or ATP5PB and ATP5MC1 and ATP5PD and NSF and ATP5MF and ATP5MG and ATP5PF and ATP5ME or ATP5ME and ATP5MG and ATP5MF and ATP5PF and NSF and ATP5PB and ATP5PD and ATP5MC1 or ATP5PB and ATP5ME and ATP5MG and NSF and ATP5MF and ATP5PF and ATP5MC3 and ATP5PD or ATP5ME and ATP5MG and ATP5PF and ATP5MF and NSF and ATP5PD and ATP5MC3 and ATP5PB or ATP5PB and ATP5MC3 and ATP5PD and NSF and ATP5PF and ATP5MF and ATP5MG and ATP5ME or ATP5PD and ATP5PB and ATP5PF and NSF and ATP5MG and ATP5MF and ATP5MC2 and ATP5ME or ATP5PB and ATP5MC3 and ATP5PD and NSF and ATP5PF and ATP5MF and ATP5MG and ATP5ME or ATP5ME and ATP5PB and ATP5PF and ATP5MC2 and ATP5MF and ATP5MG and NSF and ATP5PD or ATP5MF and NSF and ATP5MC1 and ATP5PD and ATP5PB and ATP5ME and ATP5PF and ATP5MG or ATP5MG and ATP5MF and ATP5MC2 and ATP5PF and ATP5ME and ATP5PD and ATP5PB and NSF or NSF and ATP5PD and ATP5MC3 and ATP5PB and ATP5ME and ATP5PF and ATP5MG and ATP5MF or NSF and ATP5MF and ATP5PB and ATP5PD and ATP5ME and ATP5MC2 and ATP5PF and ATP5MG or NSF and ATP5PD and ATP5MC1 and ATP5PB and ATP5PF and ATP5ME and ATP5MF and ATP5MG or NSF and ATP5PD and ATP5PB and ATP5ME and ATP5MC3 and ATP5MF and ATP5PF and ATP5MG or ATP5MG and ATP5MF and ATP5PF and ATP5ME and ATP5PB and ATP5PD and ATP5MC1 and NSF or ATP5PF and ATP5MF and ATP5MG and ATP5MC2 and ATP5PB and ATP5ME and ATP5PD and NSF or ATP5PD and ATP5PB and NSF and ATP5MG and ATP5MF and ATP5PF and ATP5MC3 and ATP5ME or ATP5MC1 and ATP5PD and ATP5PB and ATP5MF and NSF and ATP5MG and ATP5PF and ATP5ME or NSF and ATP5PF and ATP5PB and ATP5MC3 and ATP5PD and ATP5ME and ATP5MF and ATP5MG or ATP5PB and ATP5PD and ATP5PF and NSF and ATP5MF and ATP5MG and ATP5ME and ATP5MC2 or ATP5PB and ATP5PD and ATP5MC3 and NSF and ATP5MF and ATP5MG and ATP5PF and ATP5ME or ATP5MF and ATP5PF and ATP5MG and ATP5ME and ATP5PB and ATP5PD and ATP5MC3 and NSF or ATP5PB and ATP5PD and ATP5MC1 and NSF and ATP5MF and ATP5MG and ATP5PF and ATP5ME or ATP5PD and ATP5PB and ATP5MC1 and NSF and ATP5MG and ATP5MF and ATP5ME and ATP5PF or ATP5MF and ATP5MG and ATP5ME and ATP5PF and ATP5MC3 and ATP5PD and ATP5PB and NSF or ATP5PB and ATP5PD and NSF and ATP5PF and ATP5MF and ATP5MG and ATP5ME and ATP5MC3 or ATP5PD and ATP5MC1 and NSF and ATP5MF and ATP5MG and ATP5ME and ATP5PB and ATP5PF or NSF and ATP5PF and ATP5PB and ATP5PD and ATP5ME and ATP5MC3 and ATP5MF and ATP5MG or ATP5PD and ATP5PB and NSF and ATP5MG and ATP5PF and ATP5MF and ATP5MC3 and ATP5ME or ATP5MF and ATP5PF and ATP5MG and ATP5MC2 and ATP5ME and ATP5PD and ATP5PB and NSF or ATP5PB and ATP5ME and ATP5MC3 and ATP5PF and ATP5MF and ATP5MG and NSF and ATP5PD or ATP5ME and ATP5PF and ATP5MC3 and ATP5MF and ATP5MG and NSF and ATP5PB and ATP5PD or NSF and ATP5PD and ATP5PF and ATP5MC2 and ATP5ME and ATP5PB and ATP5MG and ATP5MF or ATP5PD and ATP5PB and ATP5MF and NSF and ATP5MC1 and ATP5MG and ATP5ME and ATP5PF or ATP5MF and ATP5MG and ATP5PF and ATP5PB and ATP5ME and ATP5PD and ATP5MC1 and NSF or ATP5PD and ATP5PF and NSF and ATP5MC1 and ATP5MG and ATP5MF and ATP5ME and ATP5PB or ATP5MF and ATP5PF and NSF and ATP5MC1 and ATP5PD and ATP5PB and ATP5ME and ATP5MG or ATP5MC1 and ATP5PB and ATP5PD and NSF and ATP5MG and ATP5MF and ATP5PF and ATP5ME or ATP5PF and ATP5ME and ATP5MF and ATP5MG and NSF and ATP5MC3 and ATP5PB and ATP5PD or ATP5PF and ATP5MG and ATP5MF and ATP5ME and ATP5PD and ATP5PB and ATP5MC1 and NSF or NSF and ATP5PD and ATP5MC3 and ATP5PF and ATP5PB and ATP5ME and ATP5MF and ATP5MG or NSF and ATP5PF and ATP5PD and ATP5PB and ATP5MC3 and ATP5ME and ATP5MG and ATP5MF or ATP5MF and ATP5MG and ATP5ME and ATP5MC3 and ATP5PD and ATP5PB and ATP5PF and NSF or ATP5MC3 and ATP5PD and ATP5MF and ATP5PF and NSF and ATP5MG and ATP5PB and ATP5ME or NSF and ATP5PD and ATP5PB and ATP5MC3 and ATP5PF and ATP5ME and ATP5MF and ATP5MG or ATP5PF and ATP5PB and ATP5ME and ATP5MG and ATP5MF and NSF and ATP5MC3 and ATP5PD or ATP5MC1 and ATP5PD and NSF and ATP5MF and ATP5PF and ATP5MG and ATP5PB and ATP5ME or ATP5PB and ATP5PD and ATP5MC3 and ATP5PF and NSF and ATP5MF and ATP5MG and ATP5ME or NSF and ATP5PF and ATP5MF and ATP5PB and ATP5PD and ATP5ME and ATP5MC3 and ATP5MG or ATP5ME and ATP5MG and ATP5MF and NSF and ATP5PF and ATP5PD and ATP5MC1 and ATP5PB or ATP5PD and NSF and ATP5MF and ATP5MG and ATP5MC2 and ATP5PB and ATP5PF and ATP5ME or ATP5PB and ATP5MC1 and ATP5PD and NSF and ATP5MF and ATP5MG and ATP5PF and ATP5ME or ATP5MF and ATP5PF and ATP5MG and ATP5ME and ATP5MC2 and ATP5PD and ATP5PB and NSF or ATP5MC2 and ATP5ME and ATP5MG and ATP5MF and ATP5PF and NSF and ATP5PB and ATP5PD or ATP5MG and ATP5ME and ATP5PD and ATP5MC3 and ATP5PB and ATP5PF and NSF and ATP5MF or NSF and ATP5PF and ATP5PB and ATP5PD and ATP5MC3 and ATP5ME and ATP5MF and ATP5MG or ATP5PF and ATP5PB and ATP5ME and ATP5MF and ATP5MG and NSF and ATP5PD and ATP5MC3 or ATP5MF and ATP5MG and ATP5ME and ATP5PF and ATP5PB and ATP5MC3 and ATP5PD and NSF or ATP5PB and ATP5ME and ATP5MG and ATP5MF and ATP5MC1 and NSF and ATP5PF and ATP5PD or ATP5PD and ATP5MC3 and ATP5PB and NSF and ATP5PF and ATP5MF and ATP5MG and ATP5ME or ATP5MF and ATP5MG and ATP5MC2 and ATP5ME and ATP5PF and ATP5PD and ATP5PB and NSF or ATP5ME and ATP5MC3 and ATP5MF and ATP5MG and ATP5PF and NSF and ATP5PB and ATP5PD) and (ATP5F1C and ATP5F1A and ATP5F1E and ATP5F1D and ATP5F1B or ATP5F1C and ATP5F1A and ATP5F1B and ATP5F1E and ATP5F1D or ATP5F1B and ATP5F1D and ATP5F1C and ATP5F1E and ATP5F1A or ATP5F1C and ATP5F1B and ATP5F1A and ATP5F1D and ATP5F1E or ATP5F1E and ATP5F1D and ATP5F1B and ATP5F1C and ATP5F1A or ATP5F1D and ATP5F1C and ATP5F1E and ATP5F1A and ATP5F1B or ATP5F1C and ATP5F1A and ATP5F1B and ATP5F1D and ATP5F1E or ATP5F1B and ATP5F1D and ATP5F1A and ATP5F1E and ATP5F1C or ATP5F1B and ATP5F1A and ATP5F1D and ATP5F1E and ATP5F1C or ATP5F1E and ATP5F1D and ATP5F1B and ATP5F1C and ATP5F1A or ATP5F1A and ATP5F1B and ATP5F1D and ATP5F1C and ATP5F1E or ATP5F1D and ATP5F1B and ATP5F1E and ATP5F1A and ATP5F1C or ATP5F1C and ATP5F1D and ATP5F1A and ATP5F1B and ATP5F1E or ATP5F1D and ATP5F1E and ATP5F1C and ATP5F1A and ATP5F1B or ATP5F1B and ATP5F1E and ATP5F1C and ATP5F1D and ATP5F1A or ATP5F1A and ATP5F1C and ATP5F1E and ATP5F1D and ATP5F1B or ATP5F1E and ATP5F1B and ATP5F1A and ATP5F1D and ATP5F1C or ATP5F1C and ATP5F1E and ATP5F1A and ATP5F1D and ATP5F1B or ATP5F1C and ATP5F1A and ATP5F1D and ATP5F1B and ATP5F1E or ATP5F1C and ATP5F1A and ATP5F1E and ATP5F1B and ATP5F1D or ATP5F1E and ATP5F1B and ATP5F1C and ATP5F1D and ATP5F1A or ATP5F1D and ATP5F1A and ATP5F1C and ATP5F1E and ATP5F1B or ATP5F1A and ATP5F1B and ATP5F1C and ATP5F1E and ATP5F1D or ATP5F1D and ATP5F1A and ATP5F1B and ATP5F1E and ATP5F1C) | -
NADH2_u10m: NADH dehydrogenase, mitochondrial | 5 H+ [mitochondria] + NADH [mitochondria] + Ubiquinone-10 [mitochondria] => 4 H+ [cytosol] + NAD+ [mitochondria] + Ubiquinol-10 [mitochondria] | several | 1.6.99.3 | (NDUFA5) and (NDUFA7) and (NDUFS4) and (MT-ND4) and (MT-ND5) and (NDUFC1) and (NDUFA11) and (NDUFS1) and (NDUFB8) and (NDUFB7) and (NDUFV1) and (NDUFB9) and (NDUFB4) and (NDUFA6) and (MT-ND1) and (MT-ND4L) and (NDUFA8) and (NDUFV3) and (NDUFB5) and (NDUFAB1) and (MT-ND6) and (TUSC3) and (MT-ND3) and (NDUFA10) and (NDUFA9) and (NDUFA13) and (NDUFS7) and (NDUFS3) and (MT-ND2) and (NDUFB6) and (NDUFB10) and (NDUFS5) and (NDUFB1) and (NDUFA1) and (NDUFC2) and (NDUFS6) and (NDUFA3) and (NDUFB2) and (NDUFS2) and (NDUFS8) and (NDUFB3) and (COXFA4) and (NDUFA2) and (NDUFA12) and (NDUFV2) or (NDUFS8) and (NDUFB2) and (NDUFS2) and (NDUFA12) and (NDUFA2) and (NDUFV2) and (NDUFB3) and (COXFA4) and (NDUFA13) and (TUSC3) and (NDUFS7) and (MT-ND2) and (NDUFS3) and (NDUFV3) and (MT-ND3) and (NDUFA10) and (NDUFA9) and (NDUFB1) and (NDUFA1) and (NDUFC2) and (NDUFS6) and (NDUFA3) and (NDUFB6) and (NDUFB10) and (NDUFS5) and (NDUFB7) and (NDUFV1) and (NDUFB8) and (MT-ND1) and (MT-ND4L) and (NDUFA8) and (NDUFB5) and (MT-ND6) and (NDUFAB1) and (NDUFB9) and (NDUFB4) and (NDUFA6) and (MT-ND4) and (MT-ND5) and (NDUFA11) and (NDUFC1) and (NDUFA5) and (NDUFS4) and (NDUFA7) and (NDUFS1) or (NDUFB9) and (NDUFB4) and (NDUFA6) and (MT-ND1) and (MT-ND4L) and (NDUFA8) and (NDUFAB1) and (NDUFB5) and (MT-ND6) and (NDUFB8) and (NDUFB7) and (NDUFV1) and (NDUFS1) and (NDUFA5) and (NDUFS4) and (NDUFA7) and (MT-ND4) and (MT-ND5) and (NDUFC1) and (NDUFA11) and (NDUFB3) and (COXFA4) and (NDUFA2) and (NDUFA12) and (NDUFV2) and (NDUFS2) and (NDUFB2) and (NDUFS8) and (NDUFB6) and (NDUFB10) and (NDUFS5) and (NDUFA1) and (NDUFC2) and (NDUFB1) and (NDUFS6) and (NDUFA3) and (TUSC3) and (NDUFV3) and (MT-ND3) and (NDUFA9) and (NDUFA10) and (NDUFA13) and (NDUFS7) and (NDUFS3) and (MT-ND2) or (NDUFS1) and (MT-ND4) and (NDUFA11) and (NDUFC1) and (MT-ND5) and (NDUFA5) and (NDUFA7) and (NDUFS4) and (NDUFA8) and (MT-ND1) and (MT-ND4L) and (MT-ND6) and (NDUFB5) and (NDUFAB1) and (NDUFB6) and (NDUFB4) and (NDUFB9) and (NDUFA6) and (NDUFB7) and (NDUFV1) and (NDUFB8) and (NDUFB1) and (NDUFC2) and (NDUFA1) and (NDUFA3) and (NDUFS6) and (NDUFS5) and (NDUFB10) and (NDUFS7) and (NDUFA13) and (NDUFS3) and (MT-ND2) and (TUSC3) and (NDUFA9) and (NDUFA10) and (MT-ND3) and (NDUFV3) and (NDUFA2) and (NDUFA12) and (NDUFV2) and (NDUFB3) and (COXFA4) and (NDUFS8) and (NDUFB2) and (NDUFS2) or (NDUFS5) and (NDUFB10) and (NDUFA1) and (NDUFB1) and (NDUFC2) and (NDUFA3) and (NDUFS6) and (TUSC3) and (NDUFA9) and (NDUFA10) and (MT-ND3) and (NDUFS7) and (NDUFA13) and (NDUFS3) and (MT-ND2) and (NDUFB3) and (COXFA4) and (NDUFA12) and (NDUFA2) and (NDUFV2) and (NDUFS2) and (NDUFB2) and (NDUFS8) and (NDUFS1) and (NDUFA5) and (NDUFA7) and (NDUFS4) and (MT-ND4) and (NDUFC1) and (NDUFA11) and (MT-ND5) and (NDUFB9) and (NDUFB4) and (NDUFA6) and (MT-ND1) and (NDUFA8) and (MT-ND4L) and (NDUFB5) and (NDUFAB1) and (MT-ND6) and (NDUFB6) and (NDUFV3) and (NDUFB8) and (NDUFB7) and (NDUFV1) or (NDUFV1) and (NDUFB7) and (NDUFB8) and (NDUFV3) and (NDUFB6) and (MT-ND6) and (NDUFB5) and (NDUFAB1) and (MT-ND1) and (NDUFA8) and (MT-ND4L) and (NDUFA6) and (NDUFB9) and (NDUFB4) and (MT-ND5) and (NDUFC1) and (NDUFA11) and (MT-ND4) and (NDUFA7) and (NDUFS4) and (NDUFA5) and (NDUFS1) and (NDUFS8) and (NDUFS2) and (NDUFB2) and (NDUFV2) and (NDUFA2) and (NDUFA12) and (COXFA4) and (NDUFB3) and (MT-ND2) and (NDUFS3) and (NDUFA13) and (TUSC3) and (NDUFS7) and (MT-ND3) and (NDUFA9) and (NDUFA10) and (NDUFS6) and (NDUFA3) and (NDUFA1) and (NDUFB1) and (NDUFC2) and (NDUFB10) and (NDUFS5) or (NDUFB10) and (NDUFS5) and (NDUFS6) and (NDUFA3) and (NDUFA1) and (NDUFC2) and (NDUFB1) and (MT-ND3) and (NDUFV3) and (NDUFA10) and (NDUFA9) and (NDUFS3) and (MT-ND2) and (NDUFA13) and (TUSC3) and (NDUFS7) and (COXFA4) and (NDUFB3) and (NDUFV2) and (NDUFA2) and (NDUFA12) and (NDUFB2) and (NDUFS2) and (NDUFS8) and (NDUFS1) and (NDUFA7) and (NDUFS4) and (NDUFA5) and (MT-ND5) and (NDUFC1) and (NDUFA11) and (MT-ND4) and (NDUFA6) and (NDUFB9) and (NDUFB4) and (NDUFB6) and (NDUFAB1) and (MT-ND6) and (NDUFB5) and (NDUFA8) and (MT-ND1) and (MT-ND4L) and (NDUFB8) and (NDUFV1) and (NDUFB7) or (NDUFB5) and (MT-ND6) and (NDUFAB1) and (NDUFV3) and (MT-ND1) and (MT-ND4L) and (NDUFA8) and (NDUFA6) and (NDUFB4) and (NDUFB9) and (NDUFV1) and (NDUFB7) and (NDUFB8) and (NDUFS1) and (NDUFC1) and (NDUFA11) and (MT-ND5) and (MT-ND4) and (NDUFS4) and (NDUFA7) and (NDUFA5) and (NDUFV2) and (NDUFA12) and (NDUFA2) and (COXFA4) and (NDUFB3) and (NDUFS8) and (NDUFB2) and (NDUFS2) and (NDUFA3) and (NDUFS6) and (NDUFC2) and (NDUFB1) and (NDUFA1) and (NDUFS5) and (NDUFB10) and (NDUFB6) and (MT-ND2) and (NDUFS3) and (TUSC3) and (NDUFS7) and (NDUFA13) and (NDUFA10) and (NDUFA9) and (MT-ND3) | -
PPA: inorganic diphosphatase | H2O + Diphosphate => H+ + 2 Phosphate | cytosol | 3.6.1.1 | PPA1 | 10542310, 15533045
PPAm: inorganic diphosphatase | H2O + Diphosphate => H+ + 2 Phosphate | mitochondria | 3.6.1.1 | (PPA2) or (PPA2) or (PPA2) or (PPA2) | 10542310, 15533045
CYOOm3: cytochrome c oxidase, mitochondrial Complex IV | 4 Ferrocytochrome C [mitochondria] + 7.92 H+ [mitochondria] + O2 [mitochondria] => 4 Ferricytochrome c [mitochondria] + 4 H+ [cytosol] + 1.96 H2O [mitochondria] + 0.02 Superoxide anion [mitochondria] | several | 1.9.3.1 | (COX5B) and (MT-CO2) and (COX7A2L) and (COX4I1) and (COX6B1) and (COX7A2) and (COX4I2) and (COX6C) and (COX7B) and (COX7B2) and (MT-CO3) and (COX7C) and (COX6A1) and (COX5A) and (MT-CO1) and (COX7A1) and (COX6A2) and (COX8C) and (COX6B2) and (COX8A) | -